A KEGG organism pathway
Organism: Hydrogenophaga sp. PAMC20947 (Prokaryotes > Bacteria > Betaproteobacteria > Hydrogenophaga)
The steps and any description are KEGG's general ones. This genome's genes are matched to them by orthology.

Reactions:
- dTDP-glucose => dTDP-4-oxo-6-deoxy-D-glucose. dTDP-glucose <=> dTDP-4-oxo-6-deoxy-D-glucose + H2O (R06513, EC 4.2.1.46). Catalysed by dTDP-glucose 4,6-dehydratase: rfbB (E5678_09990).
- (S)-4-Hydroxymandelate => 4-Hydroxyphenylglyoxylate. (S)-4-Hydroxymandelate + Oxygen <=> 4-Hydroxyphenylglyoxylate + Hydrogen peroxide (R06633, EC 1.1.3.46). Catalysed by 4-hydroxymandelate oxidase: E5678_07245.

Name of this pathway: Biosynthesis of vancomycin group antibiotics - Hydrogenophaga sp. PAMC20947
KEGG pathway hyc01055
Class: Metabolism > Metabolism of terpenoids and polyketides
